Reactions with no subsystem in Waddlia chondrophila (strain ATCC VR-1470 / WSU 86-1044) (part 3 of 4)
Subsystem of Path2Models BMID000000141945, a genome-scale metabolic model of Waddlia chondrophila (strain ATCC VR-1470 / WSU 86-1044). It holds 524 reactions and 368 genes.

- H(+) + NADH(2-) + propanoyl-CoA ⇌ CoA + NAD(+) + propanal in the intracellular. MNXR62675_i (EC 1.2.1.-), no gene assigned.
- H(+) + NADH(2-) + a trans hex-2-enoyl-[acp] ⇌ a hexanoyl-[acp] + NAD(+) in the intracellular. MNXR23949_i (EC 1.3.1.9), no gene assigned.
- H(+) + a hexanoyl-[acp] + malonyl-CoA ⇌ CoA + CO(2) + a 3-oxo-octanoyl-[acp] in the intracellular. MNXR63793_i (EC 2.3.1.41), encoded by MetaCyc_GHGA_1189_MONOMER or MetaCyc_GHGA_1374_MONOMER.
- H(+) + a palmitoyl-[acp] + malonyl-CoA ⇌ a 3-oxo-stearoyl-[acp] + CoA + CO(2) in the intracellular. MNXR63788_i (EC 2.3.1.41), encoded by MetaCyc_GHGA_1189_MONOMER or MetaCyc_GHGA_1374_MONOMER.
- a palmitoyl-[acp] + a malonyl-[acp] ⇌ a 3-oxo-stearoyl-[acp] + CO(2) + holo-[acyl-carrier protein] in the intracellular. RXN3O-1803, no gene assigned.
- CO(2) + an acetoacetyl-[acp] + holo-[acyl-carrier protein] ⇌ acetyl-[acyl-carrier protein] + a malonyl-[acp] in the intracellular. MNXR47463_i (EC 2.3.1.41), no gene assigned.
- CO(2) + a 3-oxo-dodecanoyl-[acp] + holo-[acyl-carrier protein] ⇌ a decanoyl-[acp] + a malonyl-[acp] in the intracellular. MNXR37883_i (EC 2.3.1.41), no gene assigned.
- H(+) + NADH(2-) + a trans-Δ2-decenoyl-[acp] ⇌ a decanoyl-[acp] + NAD(+) in the intracellular. MNXR23951_i (EC 1.3.1.9), no gene assigned.
- H(+) + a decanoyl-[acp] + malonyl-CoA ⇌ CoA + CO(2) + a 3-oxo-dodecanoyl-[acp] in the intracellular. MNXR63795_i (EC 2.3.1.41), encoded by MetaCyc_GHGA_1189_MONOMER or MetaCyc_GHGA_1374_MONOMER.
- H(+) + a dodecanoyl-[acp] + malonyl-CoA ⇌ CoA + CO(2) + a 3-oxo-myristoyl-[acp] in the intracellular. MNXR63796_i (EC 2.3.1.41), encoded by MetaCyc_GHGA_1189_MONOMER or MetaCyc_GHGA_1374_MONOMER.
- a 3-oxo-glutaryl-[acp] methyl ester + CoA + CO(2) ⇌ a malonyl-[acp] + malonyl-CoA methyl ester in the intracellular. MNXR62388_i (EC 2.3.1.180), no gene assigned.
- a cis-delta19-C38:1-[acp] + a malonyl-[acp] ⇌ a cis-delta21-3-oxo-C40:1-[acp] + CO(2) + holo-[acyl-carrier protein] in the intracellular. MNXR64018_i (EC 2.3.1.41), no gene assigned.
- CO(2) + a 3-oxo-hexanoyl-[acp] + holo-[acyl-carrier protein] ⇌ a butyryl-[acp] + a malonyl-[acp] in the intracellular. MNXR37880_i (EC 2.3.1.41), no gene assigned.
- H(+) + NADH(2-) + a crotonyl-[acp] ⇌ a butyryl-[acp] + NAD(+) in the intracellular. MNXR23948_i (EC 1.3.1.9), encoded by MetaCyc_GHGA_642_MONOMER.
- H(+) + a butyryl-[acp] + malonyl-CoA ⇌ CoA + CO(2) + a 3-oxo-hexanoyl-[acp] in the intracellular. MNXR63792_i (EC 2.3.1.41), encoded by MetaCyc_GHGA_1189_MONOMER or MetaCyc_GHGA_1374_MONOMER.
- a cis-delta7-C26:1-[acp] + a malonyl-[acp] ⇌ a cis-delta9-3-oxo-C28:1-[acp] + CO(2) + holo-[acyl-carrier protein] in the intracellular. MNXR64033_i (EC 2.3.1.41), no gene assigned.
- a cis-Δ3-decenoyl-[acp] + a malonyl-[acp] ⇌ a 3-oxo-cis-Δ5-dodecenoyl-[acp] + CO(2) + holo-[acyl-carrier protein] in the intracellular. MNXR37931_i, no gene assigned.
- ATP + octanoate + holo-[acyl-carrier protein] ⇌ diphosphate(3-) + AMP + an octanoyl-[acp] in the intracellular. MNXR37668_i (EC 6.2.1.20), encoded by MetaCyc_GHGA_702_MONOMER or MetaCyc_GHGA_1370_MONOMER.
- H(+) + NADH(2-) + a trans oct-2-enoyl-[acp] ⇌ an octanoyl-[acp] + NAD(+) in the intracellular. MNXR23950_i (EC 1.3.1.9), no gene assigned.
- H(+) + NADH(2-) + a trans hexadecenoyl-[acp] ⇌ a palmitoyl-[acp] + NAD(+) in the intracellular. MNXR23954_i (EC 1.3.1.9), no gene assigned.
- diphosphate(3-) + AMP + a palmitoyl-[acp] ⇌ palmitate + ATP + holo-[acyl-carrier protein] in the intracellular. MNXR62885_i (EC 6.2.1.20), no gene assigned.
- a 3-oxo-petroslinoyl-[acp] + CO(2) + holo-[acyl-carrier protein] ⇌ a Δ4-hexadecenoyl-[acp] + a malonyl-[acp] in the intracellular. MNXR37790_i, no gene assigned.
- NAD(+) ⇌ cyclic ADP-ribose: C15H20N5O13P2 + nicotinamide in the intracellular. RXN-13872, no gene assigned.
- cyclic ADP-ribose: C15H20N5O13P2 + H2O ⇌ ADP-D-ribose + H(+) in the intracellular. RXN-13873, no gene assigned.
- H(+) + NADH(2-) + bicarbonate + propanoyl-CoA ⇌ CoA + H2O + NAD(+) + (S)-methylmalonate semialdehyde in the intracellular. MNXR62331_i (EC 1.2.1.27), no gene assigned.
- (R)-methylmalonate-semialdehyde ⇌ (S)-methylmalonate semialdehyde in the intracellular. RXN-14056, no gene assigned.
- H(+) + NADH(2-) + 3,24-dioxocholest-4-en-26-oyl-CoA ⇌ NAD(+) + 24-hydroxy-3-oxocholest-4-en-26-oyl-CoA in the intracellular. MNXR22320_i (EC 1.1.1.35), encoded by MetaCyc_GHGA_1472_MONOMER.
- H(+) + NADH(2-) + 3-oxo-fatty acyl-CoA(4-) ⇌ a (3S)-3-hydroxyacyl-CoA + NAD(+) in the intracellular. MNXR61444_i (EC 1.1.1.211, 1.1.1.35), encoded by MetaCyc_GHGA_1472_MONOMER.
- H2O + a trans-2-enoyl-CoA ⇌ a (3S)-3-hydroxyacyl-CoA in the intracellular. MNXR20333_i (EC 4.2.1.17, 4.2.1.74), encoded by MetaCyc_GHGA_1274_MONOMER.
- a (3R)-3-hydroxyacyl-CoA ⇌ a (3S)-3-hydroxyacyl-CoA in the intracellular. MNXR20609_i (EC 5.1.2.3), encoded by MetaCyc_GHGA_1274_MONOMER.
- H(+) + NADH(2-) + lipoamide ⇌ (R)-dihydrolipoamide + NAD(+) in the intracellular. Dihydrolipoamide:NAD+ oxidoreductase (EC 1.8.1.4), encoded by MetaCyc_GHGA_100_MONOMER or MetaCyc_GHGA_999_MONOMER. KEGG R01698.
- H(+) + NADH(2-) + 3-[(3aS,4S,5R,7aS)-5-hydroxy-7a-methyl-1-oxo-octahydro-1H-inden-4-yl]-3-oxopropanoyl-CoA ⇌ NAD(+) + 3-[(3aS,4S,5R,7aS)-5-hydroxy-7a-methyl-1-oxo-octahydro-1H-inden-4-yl]-3-hydroxypropanoyl-CoA in the intracellular. MNXR22345_i (EC 1.1.1.35), encoded by MetaCyc_GHGA_1472_MONOMER.
- H2O + (2E)-3-[(3aS,4S,5R,7aS)-5-hydroxy-7a-methyl-1-oxo-octahydro-1H-inden-4-yl]prop-2-enoyl-CoA ⇌ 3-[(3aS,4S,5R,7aS)-5-hydroxy-7a-methyl-1-oxo-octahydro-1H-inden-4-yl]-3-hydroxypropanoyl-CoA in the intracellular. MNXR22344_i (EC 4.2.1.-), no gene assigned.
- H(+) + NADH(2-) + 3-oxodecanoyl-CoA ⇌ (S)-3-hydroxydecanoyl-CoA + NAD(+) in the intracellular. MNXR62610_i (EC 1.1.1.35), no gene assigned.
- H(+) + NADH(2-) + a [lipoyl-carrier protein] N6-lipoyl-L-lysine ⇌ a [lipoyl-carrier protein] N6-dihydrolipoyl-L-lysine + NAD(+) in the intracellular. MNXR61473_i (EC 1.8.1.4), encoded by MetaCyc_GHGA_100_MONOMER or MetaCyc_GHGA_999_MONOMER.
- H(+) + NADH(2-) + 3-oxohexanoyl-CoA ⇌ (S)-3-hydroxyhexanoyl-CoA + NAD(+) in the intracellular. MNXR62629_i (EC 1.1.1.35), no gene assigned.
- H(+) + NADH(2-) + 4-hydroxybenzoyl-acetyl-CoA ⇌ 3-(4-hydroxyphenyl)-3-hydroxy-propionyl-CoA + NAD(+) in the intracellular. MNXR21331_i (EC 1.1.1.35), encoded by MetaCyc_GHGA_1472_MONOMER.
- H(+) + NADH(2-) + a [2-oxoglutarate dehydrogenase E2 protein] N6-lipoyl-L-lysine ⇌ a [2-oxoglutarate dehydrogenase E2 protein] N6-dihydrolipoyl-L-lysine + NAD(+) in the intracellular. MNXR22917_i (EC 1.8.1.4), no gene assigned.
- H(+) + NADH(2-) + acetoacetyl-CoA ⇌ (S)-3-hydroxybutanoyl-CoA(4-) + NAD(+) in the intracellular. MNXR62429_i (EC 1.1.1.35), encoded by MetaCyc_GHGA_1274_MONOMER.
- H(+) + NADH(2-) + 3,22-dioxochol-4-en-24-oyl-CoA ⇌ NAD(+) + 22-hydroxy-3-oxochol-4-en-24-oyl-CoA in the intracellular. MNXR22324_i (EC 1.1.1.35), encoded by MetaCyc_GHGA_1472_MONOMER.
- diphosphate(3-) + AMP + α-linolenoyl-CoA ⇌ CoA + ATP + alpha-linolenate in the intracellular. MNXR55347_i (EC 6.2.1.3), encoded by MetaCyc_GHGA_76_MONOMER or MetaCyc_GHGA_333_MONOMER or MetaCyc_GHGA_1276_MONOMER.
- diphosphate(3-) + AMP + a 2,3,4-saturated fatty acyl CoA ⇌ CoA + ATP + a 2,3,4-saturated fatty acid in the intracellular. MNXR61858_i (EC 6.2.1.3), encoded by MetaCyc_GHGA_76_MONOMER or MetaCyc_GHGA_333_MONOMER or MetaCyc_GHGA_1276_MONOMER.
- diphosphate(3-) + AMP + eicosapentaenoyl-CoA ⇌ CoA + all-cis-5,8,11,14,17-icosapentaenoate + ATP in the intracellular. MNXR62726_i (EC 6.2.1.3), encoded by MetaCyc_GHGA_76_MONOMER or MetaCyc_GHGA_333_MONOMER or MetaCyc_GHGA_1276_MONOMER.
- caprate + CoA + ATP ⇌ diphosphate(3-) + AMP + decanoyl-CoA in the intracellular. MNXR1994_i (EC 6.2.1.3), no gene assigned.
- an oxidized electron-transfer flavoprotein + decanoyl-CoA ⇌ a reduced electron-transfer flavoprotein + trans-dec-2-enoyl-CoA in the intracellular. MNXR63112_i (EC 1.3.8.7), encoded by MetaCyc_GHGA_446_MONOMER or MetaCyc_GHGA_1271_MONOMER.
- crotonoyl-CoA(4-) + a reduced electron-transfer flavoprotein ⇌ an oxidized electron-transfer flavoprotein + butanoyl-CoA in the intracellular. MNXR20180_i (EC 1.3.8.1), no gene assigned.
- an oxidized electron-transfer flavoprotein + glutaryl-CoA(5-) ⇌ a reduced electron-transfer flavoprotein + trans-glutaconyl-CoA in the intracellular. MNXR20413_i (EC 1.3.8.-), no gene assigned.
- an oxidized electron-transfer flavoprotein + a medium-chain 2,3,4-saturated fatty acyl CoA ⇌ a reduced electron-transfer flavoprotein + a medium-chain trans-2,3-dehydroacyl-CoA in the intracellular. MNXR62459_i (EC 1.3.8.7), encoded by MetaCyc_GHGA_446_MONOMER or MetaCyc_GHGA_1271_MONOMER.
- an oxidized electron-transfer flavoprotein + a 2,3,4-saturated fatty acyl CoA ⇌ a reduced electron-transfer flavoprotein + a trans-2-enoyl-CoA in the intracellular. MNXR61857_i (EC 1.3.8.-), encoded by MetaCyc_GHGA_446_MONOMER or MetaCyc_GHGA_1271_MONOMER.
- a cis-3-enoyl-CoA ⇌ a trans-2-enoyl-CoA in the intracellular. MNXR20332_i (EC 5.3.3.8), encoded by MetaCyc_GHGA_1274_MONOMER.
- CoA + 3-oxohexanoyl-CoA ⇌ acetyl-CoA(4-) + butanoyl-CoA in the intracellular. MNXR62627_i (EC 2.3.1.16), no gene assigned.
- acetoacetate + L-3-aminobutanoyl-CoA(3-) ⇌ acetyl-CoA(4-) + (5S)-5-amino-3-oxohexanoic acid zwitterion in the intracellular. MNXR20687_i, no gene assigned.
- H2O + 3-[(3aS,4S,5R,7aS)-5-hydroxy-7a-methyl-1-oxo-octahydro-1H-inden-4-yl]-3-oxopropanoyl-CoA ⇌ H(+) + 3-[(3aS,4S,5R,7aS)-5-hydroxy-7a-methyl-1-oxo-octahydro-1H-indene-4-carboxylate + acetyl-CoA(4-) in the intracellular. MNXR22346_i (EC 3.1.2.-), no gene assigned.
- H2O + acetyl-CoA(4-) + acetoacetyl-CoA ⇌ H(+) + CoA + (3S)-3-hydroxy-3-methylglutaryl-CoA(5-) in the intracellular. MNXR61984_i (EC 2.3.3.10), encoded by MetaCyc_GHGA_1115_MONOMER.
- a biotinylated [BCCP dimer] + malonyl-CoA ⇌ a carboxylated-biotinylated [BCCP dimer] + acetyl-CoA(4-) in the intracellular. MNXR63875_i (EC 6.4.1.2), encoded by MetaCyc_GHGA_248_MONOMER or MetaCyc_GHGA_868_MONOMER or MetaCyc_GHGA_1331_MONOMER.
- H(+) + CoA + H2O + N-acetylglutaminylglutamine ⇌ acetyl-CoA(4-) + 2 L-glutamine zwitterion in the intracellular. MNXR63000_i, no gene assigned.
- CoA + 3-oxo-fatty acyl-CoA(4-) ⇌ acetyl-CoA(4-) + a 2,3,4-saturated fatty acyl CoA in the intracellular. MNXR61995_i (EC 2.3.1.16), encoded by MetaCyc_GHGA_1275_MONOMER or MetaCyc_GHGA_1471_MONOMER.
- CoA + 3-oxodecanoyl-CoA ⇌ acetyl-CoA(4-) + octanoyl-CoA(4-) in the intracellular. MNXR63113_i (EC 2.3.1.16), no gene assigned.
- CoA + 4-hydroxybenzoyl-acetyl-CoA ⇌ acetyl-CoA(4-) + 4-hydroxybenzoyl-CoA(4-) in the intracellular. MNXR21332_i (EC 2.3.1.16), encoded by MetaCyc_GHGA_1275_MONOMER or MetaCyc_GHGA_1471_MONOMER.
- CoA + 3,22-dioxochol-4-en-24-oyl-CoA ⇌ acetyl-CoA(4-) + 3-oxo-23,24-bisnorchol-4-en-22-oyl-CoA in the intracellular. MNXR22325_i (EC 2.3.1.16), encoded by MetaCyc_GHGA_1275_MONOMER or MetaCyc_GHGA_1471_MONOMER.
- CoA + acetoacetyl-CoA ⇌ 2 acetyl-CoA(4-) in the intracellular. MNXR61851_i (EC 2.3.1.9), encoded by MetaCyc_GHGA_1275_MONOMER.
- diphosphate(3-) + AMP + octanoyl-CoA(4-) ⇌ CoA + ATP + octanoate in the intracellular. MNXR2041_i (EC 6.2.1.2, 6.2.1.3), no gene assigned.
- L-glutamate + N-acetylglutaminylglutamine amide ⇌ L-glutamine zwitterion + N-acetylglutaminylglutamine in the intracellular. MNXR63001_i, encoded by MetaCyc_GHGA_1111_MONOMER or MetaCyc_GHGA_1701_MONOMER.
- 2 H2O + 2 ATP + 2 L-glutamine zwitterion + cobyrinate ⇌ 3 H(+) + 2 ADP + 2 L-glutamate + 2 phosphate + cob(II)yrinic acid a,c diamide(4-) in the intracellular. MNXR63614_i (EC 6.3.5.11), encoded by MetaCyc_GHGA_926_MONOMER.
- ATP + an N10-formyl-tetrahydrofolate + L-glutamate ⇌ ADP + an N10-formyl-tetrahydrofolate + phosphate in the intracellular. MNXR37110_i (EC 6.3.2.17), encoded by MetaCyc_GHGA_791_MONOMER.
- 5,10-methenyl-tetrahydropteroyl-[γ-Glu](n) + H2O ⇌ an N10-formyl-tetrahydrofolate in the intracellular. MNXR22733_i (EC 3.5.4.9), encoded by MetaCyc_GHGA_1173_MONOMER.
- a 5,10-methylene-tetrahydrofolate + ATP + L-glutamate ⇌ a 5,10-methylene-tetrahydrofolate + ADP + phosphate in the intracellular. MNXR37935_i (EC 6.3.2.17), encoded by MetaCyc_GHGA_791_MONOMER.
- a tetrahydrofolate-glutamate + ATP + L-glutamate ⇌ a tetrahydrofolate-glutamate + ADP + phosphate in the intracellular. MNXR37108_i (EC 6.3.2.17), encoded by MetaCyc_GHGA_791_MONOMER.
- ATP + alpha-N-peptidyl-L-glutamate + L-glutamate ⇌ a [protein] α-L-glu-α-L-glu + ADP + phosphate in the intracellular. MNXR38010_i (EC 6.3.2.-), encoded by MetaCyc_GHGA_1112_MONOMER.
- acetoacetate + butanoyl-CoA ⇌ butyrate + acetoacetyl-CoA in the intracellular. MNXR61623_i (EC 2.8.3.9), no gene assigned.
- a 2-methyl branched 2,3,4-saturated fatty acid: + CoA + ATP ⇌ a 2-methyl branched 2,3,4-saturated fatty acyl-CoA: + diphosphate(3-) + AMP in the intracellular. RXN66-483, no gene assigned.
- ATP + messenger RNA ⇌ diphosphate(3-) + messenger RNA in the intracellular. MNXR62071_i (EC 2.7.7.19), encoded by MetaCyc_GHGA_413_MONOMER or MetaCyc_GHGA_1867_MONOMER.
- diphosphate(3-) + AMP + linoleoyl-CoA(4-) ⇌ CoA + linoleate + ATP in the intracellular. MNXR2015_i (EC 6.2.1.3), encoded by MetaCyc_GHGA_76_MONOMER or MetaCyc_GHGA_333_MONOMER or MetaCyc_GHGA_1276_MONOMER.
- diphosphate(3-) + AMP + a 3-methyl-branched 2,3,4-saturated fatty acyl-CoA ⇌ CoA + ATP + a 3-methyl-branched 2,3,4-saturated fatty acid in the intracellular. MNXR64141_i (EC 6.2.1.-), no gene assigned.
- diphosphate(3-) + AMP + acyl-CoA ⇌ CoA + ATP + oleate in the intracellular. MNXR22988_i (EC 6.2.1.3), encoded by MetaCyc_GHGA_76_MONOMER or MetaCyc_GHGA_333_MONOMER or MetaCyc_GHGA_1276_MONOMER.
- H2O + an all-trans-retinyl ester ⇌ oleate + all-trans-retinol in the intracellular. MNXR22237_i (EC 3.1.1.1), encoded by MetaCyc_GHGA_54_MONOMER.
- diphosphate(3-) + AMP + oleoyl-CoA(4-) ⇌ CoA + ATP + oleate in the intracellular. MNXR2010_i (EC 6.2.1.3), encoded by MetaCyc_GHGA_76_MONOMER or MetaCyc_GHGA_333_MONOMER or MetaCyc_GHGA_1276_MONOMER.
- diphosphate(3-) + RNA ⇌ RNA + ribonucleoside triphosphate in the intracellular. MNXR14612_i (EC 2.7.7.48, 2.7.7.6), encoded by MetaCyc_GHGA_592_MONOMER or MetaCyc_GHGA_593_MONOMER or MetaCyc_GHGA_1481_MONOMER.
- RNA + ribonucleoside diphosphate ⇌ RNA + phosphate in the intracellular. MNXR17217_i (EC 2.7.7.56, 2.7.7.8), encoded by MetaCyc_GHGA_687_MONOMER.
- RNA + H2O ⇌ a 3' phosphooligonucleotide + nucleoside 3'-phosphate in the intracellular. MNXR61660_i (EC 3.1.27.1, 3.1.27.5), encoded by MetaCyc_GHGA_401_MONOMER.
- H2O + ribonucleoside triphosphate ⇌ 2 H(+) + ribonucleoside diphosphate + phosphate in the intracellular. NTP phosphohydrolase (EC 3.6.1.15, 3.6.4.13), encoded by MetaCyc_GHGA_81_MONOMER. KEGG R02319.
- thioredoxin + ribonucleoside diphosphate ⇌ thioredoxin disulfide + H2O + 2'-deoxyribonucleoside diphosphate in the intracellular. 2'-Deoxyribonucleoside diphosphate:oxidized-thioredoxin 2'-oxidoreductase (EC 1.17.4.1), encoded by MetaCyc_GHGA_1591_MONOMER or MetaCyc_GHGA_1592_MONOMER. KEGG R04294.
- thioredoxin + a protein-L-methionine-(S)-S-oxide ⇌ thioredoxin disulfide + H2O + L-methionine zwitterion in the intracellular. MNXR63596_i (EC 1.8.4.11), encoded by MetaCyc_GHGA_888_MONOMER.
- H2O + a protein with N-terminal methionine ⇌ L-methionine zwitterion + a peptide in the intracellular. MNXR61744_i (EC 3.4.11.18), encoded by MetaCyc_GHGA_721_MONOMER or MetaCyc_GHGA_1659_MONOMER.
- 2 H(+) + an epoxyqueuosine34 in tRNA + adenine + L-methionine zwitterion ⇌ a 7-aminomethyl-7-deazaguanosine34 in tRNA + S-adenosyl-L-methionine in the intracellular. MNXR24120_i (EC 2.4.99.17), encoded by MetaCyc_GHGA_968_MONOMER.
- 7-ammoniomethyl-7-deazaguanine + a guanine34 in tRNA ⇌ a 7-aminomethyl-7-deazaguanosine34 in tRNA + guanine in the intracellular. MNXR63854_i (EC 2.4.2.29), encoded by MetaCyc_GHGA_205_MONOMER.
- H(+) + queuine + a guanine34 in tRNA ⇌ guanine + queuosine at position 34 of a tRNA in the intracellular. MNXR62085_i (EC 2.4.2.29), encoded by MetaCyc_GHGA_205_MONOMER.
- an epoxyqueuosine34 in tRNA ⇌ queuosine at position 34 of a tRNA in the intracellular. MNXR49556_i, encoded by MetaCyc_GHGA_873_MONOMER.
- H2O + guanosine ⇌ aldehydo-D-ribose + guanine in the intracellular. MNXR24172_i (EC 3.2.2.1), no gene assigned.
- beta-D-ribose ⇌ aldehydo-D-ribose in the intracellular. MNXR24255_i, no gene assigned.
- H2O + cytidine ⇌ aldehydo-D-ribose + cytosine in the intracellular. MNXR5507_i (EC 3.2.2.-), no gene assigned.
- H2O + uridine ⇌ uracil + aldehydo-D-ribose in the intracellular. MNXR6175_i (EC 3.2.2.3), no gene assigned.
- uracil + an AP(apurinic or apyrimidinic) site created by glycosylic bond cleavage ⇌ a DNA with uracil in the intracellular. MNXR24137_i (EC 3.2.2.27), encoded by MetaCyc_GHGA_1890_MONOMER.
- H(+) + S-adenosyl-L-homocysteine + a protein L-β-isoaspartate α-methyl ester ⇌ S-adenosyl-L-methionine + a [protein]-L-β-isoaspartate in the intracellular. MNXR19361_i (EC 2.1.1.77), encoded by MetaCyc_GHGA_207_MONOMER.
- S-adenosyl-L-homocysteine + a methylated methyl acceptor ⇌ S-adenosyl-L-methionine + a demethylated methyl acceptor in the intracellular. MNXR49698_i (EC 2.1.1.-), no gene assigned.
- H(+) + 2-O-methylguanosine2251 in 23S rRNA + S-adenosyl-L-homocysteine ⇌ guanosine2251 in 23S rRNA + S-adenosyl-L-methionine in the intracellular. MNXR62408_i (EC 2.1.1.185), encoded by MetaCyc_GHGA_1778_MONOMER.
- S-adenosyl-L-homocysteine + N7-methylguanine46 in tRNA ⇌ guanine46 in tRNA + S-adenosyl-L-methionine in the intracellular. MNXR24845_i (EC 2.1.1.33), encoded by MetaCyc_GHGA_722_MONOMER.
- S-adenosyl-L-homocysteine + a methylated ribosomal protein L11 ⇌ S-adenosyl-L-methionine + a non-methylated ribosomal protein L11 in the intracellular. MNXR24277_i, encoded by MetaCyc_GHGA_152_MONOMER.
- H(+) + S-adenosyl-L-homocysteine + tacrolimus (anhydrous) ⇌ 31-O-desmethylFK-506 + S-adenosyl-L-methionine in the intracellular. MNXR63742_i, encoded by MetaCyc_GHGA_72_MONOMER.
- H(+) + S-adenosyl-L-homocysteine + menaquinol-8 ⇌ S-adenosyl-L-methionine + 2-demethylmenaquinol-8 in the intracellular. MNXR710_i (EC 2.1.1.163), encoded by MetaCyc_GHGA_1033_MONOMER.
- H(+) + 1,4-dihydroxy-2-naphthoate + all-trans-Octaprenyl diphosphate ⇌ diphosphate(3-) + CO(2) + 2-demethylmenaquinol-8 in the intracellular. MNXR55224_i (EC 2.5.1.74), encoded by MetaCyc_GHGA_1028_MONOMER.
- H(+) + a 2(R)-hydroperoxy fatty acid ⇌ CO(2) + H2O + fatty aldehyde in the intracellular. MNXR63219_i, no gene assigned.
- H(+) + formate ⇌ CO(2) + H2 in the intracellular. R09094, encoded by MetaCyc_GHGA_1321_MONOMER. KEGG R09094.
- H(+) + 2-carboxyl-cerotoyl-CoA ⇌ hexacosanoyl-CoA + CO(2) in the intracellular. MNXR64061_i (EC 6.4.1.3), encoded by MetaCyc_GHGA_447_MONOMER.
- H(+) + pyruvate + a [pyruvate dehydrogenase E2 protein] N6-lipoyl-L-lysine ⇌ CO(2) + a [pyruvate dehydrogenase E2 protein] N6-S-acetyldihydrolipoyl-L-lysine in the intracellular. MNXR24112_i (EC 1.2.4.1), encoded by MetaCyc_GHGA_464_MONOMER or MetaCyc_GHGA_465_MONOMER or MetaCyc_GHGA_1202_MONOMER or MetaCyc_GHGA_1203_MONOMER.
- Thiamine diphosphate + a [pyruvate dehydrogenase E2 protein] N6-S-acetyldihydrolipoyl-L-lysine ⇌ a [pyruvate dehydrogenase E2 protein] N6-lipoyl-L-lysine + 2-Hydroxyethyl-ThPP in the intracellular. MNXR62612_i, encoded by MetaCyc_GHGA_464_MONOMER or MetaCyc_GHGA_465_MONOMER or MetaCyc_GHGA_1202_MONOMER or MetaCyc_GHGA_1203_MONOMER.
- diphosphate(3-) + (Z)-15-tetracosenoyl-CoA + AMP ⇌ CoA + ATP + nervonate in the intracellular. MNXR55353_i (EC 6.2.1.3), encoded by MetaCyc_GHGA_76_MONOMER or MetaCyc_GHGA_333_MONOMER or MetaCyc_GHGA_1276_MONOMER.
- diphosphate(3-) + AMP + a straight chain 2,3,4-saturated fatty acyl CoA ⇌ CoA + ATP + a straight chain 2,3,4-saturated fatty acid in the intracellular. MNXR64149_i (EC 6.2.1.-), no gene assigned.
- phytenate: C20H37O2 + ATP + CoA ⇌ phytenoyl-CoA: C41H68N7O17P3S + AMP + diphosphate(3-) in the intracellular. RXN66-480, encoded by MetaCyc_GHGA_76_MONOMER or MetaCyc_GHGA_333_MONOMER or MetaCyc_GHGA_1276_MONOMER.
- pristanate + CoA + ATP ⇌ pristanoyl-CoA + diphosphate(3-) + AMP in the intracellular. RXN66-484, no gene assigned.
- diphosphate(3-) + AMP + 3-[(3aS,4S,7aS)-7a-methyl-1,5-dioxo-octahydro-1H-inden-4-yl]propanoyl-CoA ⇌ CoA + ATP + 9,17-dioxo-1,2,3,4,10,19-hexanorandrostan-5-oate in the intracellular. MNXR22341_i (EC 6.2.1.3), encoded by MetaCyc_GHGA_76_MONOMER or MetaCyc_GHGA_333_MONOMER or MetaCyc_GHGA_1276_MONOMER.
- 2 H(+) + 3-oxocholest-4-en-26-oate + CoA + ATP ⇌ diphosphate(3-) + AMP + 3-oxocholest-4-en-26-oyl-CoA in the intracellular. MNXR62670_i (EC 6.2.1.3), encoded by MetaCyc_GHGA_76_MONOMER or MetaCyc_GHGA_333_MONOMER or MetaCyc_GHGA_1276_MONOMER.
- H(+) + 2 phosphate ⇌ diphosphate(3-) + H2O in the intracellular. diphosphate phosphohydrolase (EC 3.6.1.1), encoded by MetaCyc_GHGA_330_MONOMER or MetaCyc_GHGA_725_MONOMER or MetaCyc_GHGA_1262_MONOMER. KEGG R00004.
- H(+) + S-adenosyl-L-homocysteine + tRNA containing 5-methylaminomethyl-2-thiouridylate ⇌ S-adenosyl-L-methionine + a tRNA containing 5-aminomethyl-2-thiouridine in the intracellular. S-adenosyl-L-methionine:tRNA 5-methylaminomethyl-2-thiouridine methyltransferase (EC 2.1.1.61), encoded by MetaCyc_GHGA_439_MONOMER. KEGG R00601.
- H(+) + S-adenosyl-L-homocysteine + N1-methylguanine9 in tRNA ⇌ guanine9 in tRNA + S-adenosyl-L-methionine in the intracellular. MNXR57541_i (EC 2.1.1.221), encoded by MetaCyc_GHGA_699_MONOMER.
- H(+) + S-adenosyl-L-homocysteine + N1-methylguanine37 in tRNA ⇌ guanine37 in tRNA + S-adenosyl-L-methionine in the intracellular. MNXR57540_i (EC 2.1.1.228), encoded by MetaCyc_GHGA_699_MONOMER.
- protein polypeptide chain ⇌ a peptide in the intracellular. MNXR61742_i (EC 3.4.11.15, 3.4.11.20, 3.4.11.21, 3.4.11.3, 3.4.11.6, 3.4.18.1, 3.4.21.-, 3.4.21.1, 3.4.21.10, 3.4.21.100, 3.4.21.102, 3.4.21.103, 3.4.21.106, 3.4.21.107, 3.4.21.108, 3.4.21.109, 3.4.21.112, 3.4.21.117, 3.4.21.118, 3.4.21.12, 3.4.21.19, 3.4.21.2, 3.4.21.20, 3.4.21.25, 3.4.21.26, 3.4.21.3, 3.4.21.34, 3.4.21.35, 3.4.21.36, 3.4.21.37, 3.4.21.39, 3.4.21.4, 3.4.21.48, 3.4.21.49, 3.4.21.50, 3.4.21.53, 3.4.21.57, 3.4.21.59, 3.4.21.61, 3.4.21.62, 3.4.21.63, 3.4.21.64, 3.4.21.65, 3.4.21.66, 3.4.21.67, 3.4.21.70, 3.4.21.71, 3.4.21.76, 3.4.21.78, 3.4.21.79, 3.4.21.80, 3.4.21.81, 3.4.21.82, 3.4.21.90, 3.4.21.91, 3.4.21.92, 3.4.21.93, 3.4.21.94, 3.4.21.96, 3.4.21.97, 3.4.21.99, 3.4.22.1, 3.4.22.10, 3.4.22.15, 3.4.22.16, 3.4.22.2, 3.4.22.25, 3.4.22.27, 3.4.22.3, 3.4.22.30, 3.4.22.31, 3.4.22.32, 3.4.22.33, 3.4.22.34, 3.4.22.35, 3.4.22.37, 3.4.22.38, 3.4.22.39, 3.4.22.41, 3.4.22.42, 3.4.22.43, 3.4.22.44, 3.4.22.46, 3.4.22.47, 3.4.22.48, 3.4.22.50, 3.4.22.51, 3.4.22.52, 3.4.22.6, 3.4.22.67, 3.4.22.7, 3.4.22.8, 3.4.23.1, 3.4.23.12, 3.4.23.16, 3.4.23.18, 3.4.23.19, 3.4.23.2, 3.4.23.20, 3.4.23.21, 3.4.23.22, 3.4.23.23, 3.4.23.24, 3.4.23.25, 3.4.23.26, 3.4.23.28, 3.4.23.29, 3.4.23.3, 3.4.23.30, 3.4.23.31, 3.4.23.32, 3.4.23.34, 3.4.23.40, 3.4.23.41, 3.4.23.42, 3.4.23.44, 3.4.23.47, 3.4.23.49, 3.4.23.5, 3.4.24.1, 3.4.24.11, 3.4.24.12, 3.4.24.15, 3.4.24.17, 3.4.24.18, 3.4.24.20, 3.4.24.21, 3.4.24.22, 3.4.24.23, 3.4.24.24, 3.4.24.25, 3.4.24.26, 3.4.24.27, 3.4.24.28, 3.4.24.29, 3.4.24.30, 3.4.24.31, 3.4.24.33, 3.4.24.34, 3.4.24.35, 3.4.24.36, 3.4.24.37, 3.4.24.38, 3.4.24.39, 3.4.24.40, 3.4.24.41, 3.4.24.42, 3.4.24.43, 3.4.24.44, 3.4.24.45, 3.4.24.46, 3.4.24.47, 3.4.24.48, 3.4.24.49, 3.4.24.50, 3.4.24.51, 3.4.24.52, 3.4.24.53, 3.4.24.54, 3.4.24.6, 3.4.24.60, 3.4.24.61, 3.4.24.62, 3.4.24.63, 3.4.24.65, 3.4.24.66, 3.4.24.67, 3.4.24.69, 3.4.24.72, 3.4.24.73, 3.4.24.74, 3.4.24.78, 3.4.24.81, 3.4.24.83, 3.4.24.85, 3.4.25.1, 5.3.4.1), encoded by MetaCyc_GHGA_1665_MONOMER or MetaCyc_GHGA_1684_MONOMER or MetaCyc_GHGA_807_MONOMER or MetaCyc_GHGA_184_MONOMER or MetaCyc_GHGA_1458_MONOMER or MetaCyc_GHGA_1598_MONOMER or MetaCyc_GHGA_1442_MONOMER or MetaCyc_GHGA_1758_MONOMER.
- H2O + a peptide ⇌ an L-amino acid + a peptide in the intracellular. MNXR61739_i (EC 3.4.11.1, 3.4.11.14, 3.4.11.16, 3.4.11.9, 3.4.16.5, 3.4.17.1, 3.4.17.18, 3.4.17.19), encoded by MetaCyc_GHGA_678_MONOMER or MetaCyc_GHGA_151_MONOMER or MetaCyc_GHGA_972_MONOMER.
- H2O + protein polypeptide chain ⇌ an L-amino acid + a peptide in the intracellular. MNXR61741_i (EC 3.4.11.-, 3.4.11.13, 3.4.11.22, 3.4.11.23), encoded by MetaCyc_GHGA_151_MONOMER.
- L-proline + an L-amino acid ⇌ a dipeptide with proline at carboxy terminal + H2O in the intracellular. MNXR36926_i (EC 3.4.13.9), encoded by MetaCyc_GHGA_1869_MONOMER.
- H2O + a O-sialoglycoprotein ⇌ a peptide in the intracellular. MNXR61809_i (EC 3.4.24.57), encoded by MetaCyc_GHGA_1138_MONOMER.
- L-proline + a peptide ⇌ a L-prolyl peptide + H2O in the intracellular. MNXR61747_i (EC 3.4.11.5), encoded by MetaCyc_GHGA_579_MONOMER.
- H2O + a peptide with a leader sequence ⇌ a leader sequence + a peptide in the intracellular. MNXR61786_i (EC 3.4.21.89), encoded by MetaCyc_GHGA_1644_MONOMER or MetaCyc_GHGA_533_MONOMER.
- polypeptide ⇌ a peptide in the intracellular. MNXR61808_i (EC 3.4.24.56), encoded by MetaCyc_GHGA_398_MONOMER.
- H2O + peptidoglycan ⇌ N-acetylmuramate + a peptide in the intracellular. MNXR61806_i (EC 3.4.24.32, 3.5.1.28), encoded by MetaCyc_GHGA_354_MONOMER.
- thioredoxin ⇌ thioredoxin disulfide + 2 e(-) in the intracellular. MNXR64198_i, no gene assigned.
- thioredoxin + ribonucleoside triphosphate ⇌ thioredoxin disulfide + H2O + 2'-deoxyribonucleoside triphosphate in the intracellular. 2'-Deoxyribonucleoside triphosphate:oxydized-thioredoxin 2'-oxidoreductase (EC 1.17.4.2), encoded by MetaCyc_GHGA_332_MONOMER. KEGG R04315.
- H(+) + ATP + ribonucleoside diphosphate ⇌ ribonucleoside triphosphate + ADP in the intracellular. ATP:nucleoside-diphosphate phosphotransferase (EC 2.7.4.6), encoded by MetaCyc_GHGA_1543_MONOMER or MetaCyc_GHGA_1545_MONOMER. KEGG R00331.
- H(+) + ADP + phosphate + (S)-methylmalonyl-CoA ⇌ ATP + bicarbonate + propanoyl-CoA in the intracellular. MNXR62080_i (EC 6.4.1.3), encoded by MetaCyc_GHGA_447_MONOMER.
- 2 H(+) + carbamoyl phosphate(2-) + 2 ADP + phosphate ⇌ NH4(+) + 2 ATP + bicarbonate in the intracellular. R07641 (EC 6.3.4.16, 6.3.5.5), encoded by MetaCyc_GHGA_344_MONOMER. KEGG R07641.
- H(+) + NH4(+) ⇌ NH4(+) in the intracellular. MNXR24226_i, no gene assigned.
- H2O + oxaloacetate + propanoyl-CoA ⇌ H(+) + CoA + (2S,3S)-2-methylcitrate(3-) in the intracellular. MNXR61478_i (EC 2.3.3.5), encoded by MetaCyc_GHGA_1475_MONOMER.